A KEGG organism pathway
Organism: Geobacillus thermodenitrificans (Prokaryotes > Bacteria > Bacilli > Geobacillus)
The steps and any description are KEGG's general ones. This genome's genes are matched to them by orthology.

## Reaction sequence 1 (genes listed for only part of it)
1) Catechol => 2-Hydroxymuconate semialdehyde. Reaction R00816. No gene is listed for this step.
2) 2-Hydroxymuconate semialdehyde => 2-Hydroxymuconate. 2-Hydroxymuconate semialdehyde + NAD+ + H2O <=> 2-Hydroxymuconate + NADH + H+ (R02762, EC 1.2.1.85). Catalysed by aminomuconate-semialdehyde/2-hydroxymuconate-6-semialdehyde dehydrogenase: nbaE (GTNG_3154).
3) 2-Hydroxymuconate <=> gamma-Oxalocrotonate (R03966, EC 5.3.2.6). Catalysed by 4-oxalocrotonate tautomerase: GTNG_3354.
4) gamma-Oxalocrotonate => 2-Hydroxy-2,4-pentadienoate. gamma-Oxalocrotonate <=> 2-Hydroxy-2,4-pentadienoate + CO2 (R02602, EC 4.1.1.77). Catalysed by 2-oxo-3-hexenedioate decarboxylase: nbaG (GTNG_3150).
5) 2-Hydroxy-2,4-pentadienoate => 4-Hydroxy-2-oxopentanoate. 2-Hydroxy-2,4-pentadienoate + H2O <=> 4-Hydroxy-2-oxopentanoate (R02601, EC 4.2.1.80). Catalysed by 2-keto-4-pentenoate hydratase: nbaH (GTNG_3153).
6) 4-Hydroxy-2-oxopentanoate => Pyruvate + Acetaldehyde. Acetaldehyde + Pyruvate <=> 4-Hydroxy-2-oxopentanoate (R00750, EC 4.1.3.39). Catalysed by 4-hydroxy 2-oxovalerate aldolase: nbaI (GTNG_3151).
7) Acetaldehyde => Acetyl-CoA. Acetaldehyde + CoA + NAD+ <=> Acetyl-CoA + NADH + H+ (R00228, EC 1.2.1.10). Catalysed by acetaldehyde dehydrogenase: nbaJ (GTNG_3152).
8) New starting compound: 4-Methylcatechol => 2-Hydroxy-5-methyl-cis,cis-muconic semialdehyde. Reaction R05295. No gene is listed for this step.
9) 2-Hydroxy-5-methyl-cis,cis-muconic semialdehyde => 2-Hydroxy-5-methyl-cis,cis-muconate. 2-Hydroxy-5-methyl-cis,cis-muconic semialdehyde + NAD+ + H2O <=> 2-Hydroxy-5-methyl-cis,cis-muconate + NADH + H+ (R05353, EC 1.2.1.85). Catalysed by aminomuconate-semialdehyde/2-hydroxymuconate-6-semialdehyde dehydrogenase: nbaE.
10) 2-Hydroxy-5-methyl-cis,cis-muconate <=> 2-Oxo-5-methyl-cis-muconate (R05389, EC 5.3.2.6). Catalysed by 4-oxalocrotonate tautomerase: GTNG_3354.
11) 2-Oxo-5-methyl-cis-muconate => 2-Hydroxy-cis-hex-2,4-dienoate. 2-Oxo-5-methyl-cis-muconate <=> 2-Hydroxy-cis-hex-2,4-dienoate + CO2 (R05374, EC 4.1.1.77). Catalysed by 2-oxo-3-hexenedioate decarboxylase: nbaG.
12) 2-Hydroxy-cis-hex-2,4-dienoate => 4-Hydroxy-2-oxohexanoic acid. Reaction R05864. No gene is listed for this step.
13) 4-Hydroxy-2-oxohexanoic acid => Pyruvate + Propanal. Reaction R05298. No gene is listed for this step.
14) Propanal => Propanoyl-CoA. Reaction R09097. No gene is listed for this step.

## Reaction sequence 2 (genes listed for only part of it)
1) 3,4-Dihydroxyphenylacetate => 2-Hydroxy-5-carboxymethylmuconate semialdehyde. Reaction R03303. No gene is listed for this step.
2) 2-Hydroxy-5-carboxymethylmuconate semialdehyde => 5-Carboxymethyl-2-hydroxymuconate. 2-Hydroxy-5-carboxymethylmuconate semialdehyde + NAD+ + H2O <=> 5-Carboxymethyl-2-hydroxymuconate + NADH + H+ (R04418, EC 1.2.1.60). Catalysed by 5-carboxymethyl-2-hydroxymuconic-semialdehyde dehydrogenase: hpaE (GTNG_2986).
3) 5-Carboxymethyl-2-hydroxymuconate <=> 5-Carboxy-2-oxohept-3-enedioate (R04379, EC 5.3.3.10). Catalysed by 5-carboxymethyl-2-hydroxymuconate isomerase: hpaF (GTNG_2987).
4) 5-Carboxy-2-oxohept-3-enedioate => 2-Hydroxyhepta-2,4-dienedioate. 5-Carboxy-2-oxohept-3-enedioate <=> 2-Hydroxyhepta-2,4-dienedioate + CO2 (R04380, EC 4.1.1.68). Catalysed by 5-oxopent-3-ene-1,2,5-tricarboxylate decarboxylase / 2-hydroxyhepta-2,4-diene-1,7-dioate isomerase: GTNG_2988, GTNG_2989.
5) 2-Hydroxyhepta-2,4-dienedioate => 2-Oxohept-3-enedioate. 2-Oxohept-3-enedioate <=> 2-Hydroxyhepta-2,4-dienedioate (R04134, EC 5.3.3.-). Catalysed by 5-oxopent-3-ene-1,2,5-tricarboxylate decarboxylase / 2-hydroxyhepta-2,4-diene-1,7-dioate isomerase: GTNG_2988, GTNG_2989.

## Further reactions
  4-Hydroxyphenylacetate => 3,4-Dihydroxyphenylacetate. 4-Hydroxyphenylacetate + Oxygen + NADH + H+ <=> 3,4-Dihydroxyphenylacetate + NAD+ + H2O (R02698, EC 1.14.14.9). Catalysed by 4-hydroxyphenylacetate 3-monooxygenase: hpaB (GTNG_2992); anthranilate 3-monooxygenase (FAD) / 4-hydroxyphenylacetate 3-monooxygenase: GTNG_3160.

The pathway described above: Degradation of aromatic compounds - Geobacillus thermodenitrificans
KEGG pathway gtn01220
Class: Pathway map

Microorganisms are known to be capable of degrading diverse chemical substances including man-made chemicals in the environment that are mostly aromatic compounds. This diagram illustrates combination patterns of reaction modules for biodegradation of aromatic compounds, consisting of three main types of ring dihydroxylation modules, followed by meta- or ortho-cleavage modules, together with an optional preprocessing module for converting methyl group to carboxyl group on the aromatic ring.
